UTI89 (PaulineGHG/aucomana): GDP-L-fucose biosynthesis I (from GDP-D-mannose)
Organism: an organism or community that the file does not name
3 reactions and 3 genes.

1. subunit of GDP-mannose 4,6-dehydratase
   GDP-α-D-mannose => GDP-4-dehydro-α-D-rhamnose + H2O  (cytosol)
   Genes: UTI89_C2327

2. GDP-fucose synthetase chain A
   GDP-4-dehydro-α-D-rhamnose => GDP-4-dehydro-6-deoxy-β-L-galactose  (cytosol)
   Genes: (UTI89_C2326) or (UTI89_C2325)

3. GDP-fucose synthetase chain A
   GDP-4-dehydro-6-deoxy-β-L-galactose + NADPH + H+ => GDP-β-L-fucose + NADP+  (cytosol)
   Genes: (UTI89_C2326) or (UTI89_C2325)